AUG15_reduced_model_CF_ZeLa_P8_Bio145 (LewisLabUCSD/iCHO3K), a genome-scale metabolic model of an organism or community that the file does not name: subsystems with one or two reactions

- H+ + h2o + o2 + l-methionine ⇌ ammonium + hydrogen peroxide + 4-methylthio-2-oxobutanoate in the cytosol. GAUGE-R00648, encoded by LOC100753207 or Znf692 or Il4i1.
Subsystem: METHIONINE METABOLISM

- H+ + NADH + d-ribulose 5-phosphate(2-) ⇌ NAD+ + d-ribitol 5-phosphate in the cytosol. ribitol 5-phosphate dehydrogenase, no gene assigned.
- NADP+ + xylitol c5h12o5 → H+ + NADPH + aldehydo-d-xylose in the cytosol. xylitol reductase (EC 1.1.1.21, 1.1.1.307), encoded by Akr1b1 or Akr1b8.
Subsystem: PENTOSE AND GLUCURONATE INTERCONVERSIONS

- 4 h2o + hyaluronan → 2 n-acetyl-d-glucosamine + 2 d-glucuronate in the lysosome. Hyaluronidase, encoded by Hyal4 or Hyal3 or Hyal2 or Hyal1.
- 4 h2o + hyaluronan → 2 n-acetyl-d-glucosamine + 2 d-glucuronate in the extracellular space. Hyaluronidase, extracellular, encoded by Hyal4 or Hyal3 or Hyal2 or Hyal1.
Subsystem: GLYCAN AND GLYCOSAMINOGLYCAN METABOLISM

- h2o + thiamin triphosphate c12h16n4o10p3s → H+ + phosphate + thiamine diphosphate in the cytosol. thiamine-triphosphatase (EC 3.6.1.28), encoded by Thtpa.
- atp c10h12n5o13p3 + thiamine diphosphate → adp c10h12n5o10p2 + thiamin triphosphate c12h16n4o10p3s in the cytosol. thiamine-diphosphate kinase (EC 2.7.4.15, 2.7.6.2), no gene assigned.
Subsystem: THIAMINE METABOLISM

- NADPH + dehydroascorbate → NADP+ + l-ascorbate in the cytosol. dehydroascorbate reductase, encoded by Glrx or Glrx2 or Gsto1.
- 2 reduced glutathione + dehydroascorbate → oxidized glutathione + l-ascorbate in the cytosol. Glutathione dehydrogenase (dehydroascorbate reductase) (EC 1.8.5.1), encoded by Gsto1.
Subsystem: ASCORBATE AND ALDARATE METABOLISM

- NAD+ + estriol c ⇌ H+ + NADH + 16alpha-hydroxyestrone in the cytosol. GapFill-R04681, encoded by Hsd17b1 or Hsd17b12 or Hsd17b2 or LOC100762147 or Hsd17b8 or Hsd17b7.
- H+ + o2 + NADPH + estrone cytosol → h2o + NADP+ + 16alpha-hydroxyestrone in the cytosol. RE2235 (EC 1.14.13.-, 1.14.14.1), encoded by LOC100751269.
Subsystem: ANDROGEN AND ESTROGEN SYNTHESIS AND METABOLISM

- o2 + 2 n-(omega)-hydroxyarginine ⇌ 2 l-citrulline + 2 nitric oxide in the cytosol. N-(omega)-Hydroxyarginine,NADPH:oxygen oxidoreductase (nitric-oxide-forming), encoded by LOC100752211 or LOC103158988 or LOC100773531.
Subsystem: AMINO ACID DERIVATIVE

- H+ + sulfite + mercaptopyruvate → pyruvate + hydroxidodioxidosulfidosulfate(1-) in the cytosol. 3-mercaptopyruvate sulfurtransferase, encoded by Mpst.
Subsystem: CYSTEINE METABOLISM

- ferrocytochrome c [mitochondrion] + selenocysteine [cytosol] ⇌ l-alanine [cytosol] + ferricytochrome c [mitochondrion] + selenide [cytosol]. GapFill-R03599, no gene assigned.
- pyridoxine 5'-phosphate + selenocysteine → H+ + l-alanine + pyridoxal 5'-phosphate + selenide in the cytosol. selenocysteine lyase, encoded by Scly.
Subsystem: SELENOAMINO ACID METABOLISM

- H+ + o2 + NADPH + dodecanoate (n-c12:0) → h2o + NADP+ + omega hydroxy dodecanoate (n-c12:0) in the cytosol. Fatty acid omega-hydroxylase, encoded by (LOC100767149 or LOC100767921 or LOC100768211 or LOC100768783 or LOC100769255 or LOC100755384 or LOC100773614 or LOC100750743) and Por.
- H+ + o2 + NADPH + tetradecanoate (n-c14:0) → h2o + NADP+ + omega hydroxy tetradecanoate (n-c14:0) in the cytosol. Fatty acid omega-hydroxylase, encoded by LOC100767149 or LOC100767921 or LOC100768211 or LOC100768783 or LOC100750743.
Subsystem: CYTOCHROME METABOLISM

- 349 atp c10h12n5o13p3 + 349 h2o + apotransferin → 27 l-argininium(1+) + 45 l-aspartate(1-) + 34 l-asparagine + 17 l-glutamine + 42 l-glutamate(1-) + 61 l-alanine + 349 phosphate + 32 l-proline + 10 l-methionine + 19 l-histidine + 349 adp c10h12n5o10p2 + 41 l-serine + 52 glycine + 30 l-threonine + 40 l-cysteine + 15 l-isoleucine + 65 l-leucine + 58 l-lysinium(1+) + 28 l-phenylalanine + 8 l-tryptophan + 26 l-tyrosine + 48 l-valine in the cytosol. Protein Degradation, no gene assigned.
- 43 h2o + 43 atp c10h12n5o13p3 + mitoapo-acp → 3 l-alanine + 3 glycine + l-asparagine + 13 l-aspartate(1-) + 9 l-glutamate(1-) + l-argininium(1+) + 5 l-proline + 43 adp c10h12n5o10p2 + 43 phosphate + 3 l-glutamine + 3 l-serine + l-threonine + l-cysteine + 5 l-methionine + 3 l-phenylalanine + 4 l-tyrosine + 8 l-isoleucine + 10 l-leucine + 7 l-lysinium(1+) + 6 l-valine + l-histidine in the mitochondrion. Protein Degradation, no gene assigned.
Subsystem: PROTEIN DEGRADATION

- h2o + CoA + NAD+ + FAD + pentadecanoyl coenzyme a → acetyl-coa + H+ + NADH + FADH2 + c13:0 fatty acyl-coa in the mitochondrion. Beta oxidation of long chain fatty acid (odd chain), encoded by Acadvl and Hadha and Hadhb.
Subsystem: FATTY ACID OXIDATION